One subsystem of 2702.527 (emmamglass/bacterialvaginosis_interactions), a genome-scale metabolic model of Gardnerella vaginalis: 7 reactions and 6 genes.
The model file names no subsystems; reactions are grouped by the subsystem or pathway that their identifiers have in BiGG, VMH, KEGG or MetaCyc, so a group may be only a fragment of its pathway.
Identifiers like gvg:HMPREF0421_20811 are KEGG genes, often of other species, which seem to stand in for this genome's matching genes.

1. CTP:phosphatidate cytidyltransferase, EC 2.7.7.41
   CTP + 1,2-diacyl-sn-glycerol 3-phosphate <-> CDP-diacylglycerol + PPi  (cytosol)
   Genes: gvg:HMPREF0421_20811

2. Cdp-Diacylglycerol:Phosphatidylglycerol 3-Phosphatidyltransferase, EC 2.7.8.-
   CDP-diacylglycerol + Phosphatidylglycerol <-> Cardiolipin + CMP + H+  (cytosol)
   Genes: gvg:HMPREF0421_20814

3. CDPdiacylglycerol:sn-glycerol-3-phosphate 3-phosphatidyltransferase, EC 2.7.8.5
   Glycerol-3-phosphate + CDP-diacylglycerol <-> Phosphatidylglycerophosphate + CMP + H+  (cytosol)
   Genes: gvg:HMPREF0421_20870 or gvg:HMPREF0421_20860

4. Phsophatidyl-L-serine carboxy-lyase, EC 4.1.1.65
   ps_BS + H+ <-> Phosphatidylethanolamine + CO2  (cytosol)
   Genes: tts:Ththe16_1193

5. 1.1.1.8-RXN, EC 1.1.1.94
   NAD + Glycerol-3-phosphate <-> NADH + H+ + Glycerone-phosphate  (cytosol)
   Genes: gvh:HMPREF9231_1244

6. Glycerol-3-Phosphate Dehydrogenase (Nad(P)+)-(Nadp), EC 1.1.1.94
   NADP + Glycerol-3-phosphate <-> NADPH + H+ + Glycerone-phosphate  (cytosol)
   Genes: gvh:HMPREF9231_1244

7. CTP:sn-glycerol-3-phosphate cytidylyltransferase, EC 2.7.7.39
   CTP + Glycerol-3-phosphate <-> CDPglycerol + PPi  (cytosol)

Genes: gvg:HMPREF0421_20811, gvg:HMPREF0421_20814, tts:Ththe16_1193, gvg:HMPREF0421_20870, gvg:HMPREF0421_20860, gvh:HMPREF9231_1244

Subsystem: Glycerophospholipid metabolism